Lysine biosynthesis - Paenibacillus sp. FA6
KEGG pathway pafa00300
Organism: Paenibacillus sp. FA6 (Prokaryotes > Bacteria > Bacilli > Paenibacillus)
The steps and any description are KEGG's general ones. This genome's genes are matched to them by orthology.
Only part of this genome's gene assignments is listed here.
Class: Metabolism > Amino acid metabolism

Reactions:
- (2S,4S)-4-Hydroxy-2,3,4,5-tetrahydrodipicolinate => 2,3,4,5-Tetrahydrodipicolinate. 2,3,4,5-Tetrahydrodipicolinate + NAD+ + H2O <=> (2S,4S)-4-Hydroxy-2,3,4,5-tetrahydrodipicolinate + NADH + H+ (R04198, EC 1.17.1.8). Catalysed by 4-hydroxy-tetrahydrodipicolinate reductase: dapB (ACP8HI_11680).
- (2S,4S)-4-Hydroxy-2,3,4,5-tetrahydrodipicolinate => 2,3,4,5-Tetrahydrodipicolinate. 2,3,4,5-Tetrahydrodipicolinate + NADP+ + H2O <=> (2S,4S)-4-Hydroxy-2,3,4,5-tetrahydrodipicolinate + NADPH + H+ (R04199, EC 1.17.1.8). Catalysed by 4-hydroxy-tetrahydrodipicolinate reductase: dapB.
